Citrate cycle (TCA cycle) - Klebsiella pneumoniae Kp52.145
KEGG pathway kpnk00020
Organism: Klebsiella pneumoniae Kp52.145 (Prokaryotes > Bacteria > Enterobacteria > Klebsiella)
Projected from a reference pathway through KEGG orthologs, so not all of it need apply to this organism.
Class: Metabolism > Carbohydrate metabolism

The citrate cycle (TCA cycle, Krebs cycle) is an important aerobic pathway for the final steps of the oxidation of carbohydrates and fatty acids. The cycle starts with acetyl-CoA, the activated form of acetate, derived from glycolysis and pyruvate oxidation for carbohydrates and from beta oxidation of fatty acids. The two-carbon acetyl group in acetyl-CoA is transferred to the four-carbon compound of oxaloacetate to form the six-carbon compound of citrate. In a series of reactions two carbons in citrate are oxidized to CO2 and the reaction pathway supplies NADH for use in the oxidative phosphorylation and other metabolic processes. The pathway also supplies important precursor metabolites including 2-oxoglutarate. At the end of the cycle the remaining four-carbon part is transformed back to oxaloacetate. According to the genome sequence data, many organisms seem to lack genes for the full cycle, but contain genes for specific segments.

## Citrate cycle (TCA cycle, Krebs cycle) (module M00009, complete in this genome)
(1) Acetyl-CoA + Oxaloacetate <=> Citrate. Citrate + CoA <=> Acetyl-CoA + H2O + Oxaloacetate (R00351, EC 2.3.3.1). Catalysed by citrate synthase: cisY (BN49_1783), unnamed protein product (BN49_1530).
(2) Citrate <=> Isocitrate. Citrate <=> cis-Aconitate + H2O (R01325, EC 4.2.1.3). Catalysed by aconitate hydratase: acnA (BN49_2411), unnamed protein product (BN49_4518), unnamed protein product (BN49_4520); aconitate hydratase 2 / 2-methylisocitrate dehydratase: acnB2 (BN49_4216), acnB (BN49_4522). Then: Isocitrate <=> cis-Aconitate + H2O (R01900, EC 4.2.1.3). Catalysed by aconitate hydratase: acnA, unnamed protein product; aconitate hydratase 2 / 2-methylisocitrate dehydratase: acnB2, acnB. Alternatively: Citrate <=> Isocitrate (R01324, EC 4.2.1.3). Catalysed by aconitate hydratase: acnA, unnamed protein product; aconitate hydratase 2 / 2-methylisocitrate dehydratase: acnB2, acnB.
(3) Isocitrate => 2-Oxoglutarate. Isocitrate + NADP+ <=> Oxalosuccinate + NADPH + H+ (R01899, EC 1.1.1.42). Catalysed by isocitrate dehydrogenase: icdA (BN49_2233). Then: Oxalosuccinate <=> 2-Oxoglutarate + CO2 (R00268, EC 1.1.1.42). Catalysed by isocitrate dehydrogenase: icdA. Alternatively: Isocitrate + NADP+ <=> 2-Oxoglutarate + CO2 + NADPH + H+ (R00267, EC 1.1.1.42). Catalysed by isocitrate dehydrogenase: icdA. Alternatively: Isocitrate + NAD+ <=> 2-Oxoglutarate + CO2 + NADH + H+ (R00709, EC 1.1.1.41). Catalysed by isocitrate dehydrogenase (NAD+): unnamed protein product (BN49_4521).
(4) 2-Oxoglutarate + Enzyme N6-(lipoyl)lysine => [Dihydrolipoyllysine-residue succinyltransferase] S-succinyldihydrolipoyllysine. 2-Oxoglutarate + Thiamin diphosphate <=> 3-Carboxy-1-hydroxypropyl-ThPP + CO2 (R00621, EC 1.2.4.2). Catalysed by 2-oxoglutarate dehydrogenase E1 component: sucA (BN49_1788). Then: 3-Carboxy-1-hydroxypropyl-ThPP + Enzyme N6-(lipoyl)lysine <=> [Dihydrolipoyllysine-residue succinyltransferase] S-succinyldihydrolipoyllysine + Thiamin diphosphate (R03316, EC 1.2.4.2). Catalysed by 2-oxoglutarate dehydrogenase E1 component: sucA. Alternatively: 2-Oxoglutarate + Enzyme N6-(lipoyl)lysine <=> [Dihydrolipoyllysine-residue succinyltransferase] S-succinyldihydrolipoyllysine + CO2 (R01700, EC 1.2.4.2). Catalysed by 2-oxoglutarate dehydrogenase E1 component: sucA.
(5) [Dihydrolipoyllysine-residue succinyltransferase] S-succinyldihydrolipoyllysine <=> Succinyl-CoA + Enzyme N6-(dihydrolipoyl)lysine. Succinyl-CoA + Enzyme N6-(dihydrolipoyl)lysine <=> CoA + [Dihydrolipoyllysine-residue succinyltransferase] S-succinyldihydrolipoyllysine (R02570, EC 2.3.1.61). Catalysed by 2-oxoglutarate dehydrogenase E2 component (dihydrolipoamide succinyltransferase): sucB (BN49_1789).
(6) Enzyme N6-(dihydrolipoyl)lysine <=> Enzyme N6-(lipoyl)lysine. Enzyme N6-(dihydrolipoyl)lysine + NAD+ <=> Enzyme N6-(lipoyl)lysine + NADH + H+ (R07618, EC 1.8.1.4). Catalysed by dihydrolipoyl dehydrogenase: lpd (BN49_1230), lpdA (BN49_4220).
(7) Succinyl-CoA <=> Succinate. ATP + Succinate + CoA <=> ADP + Orthophosphate + Succinyl-CoA (R00405, EC 6.2.1.5). Catalysed by succinyl-CoA synthetase alpha subunit: sucD (BN49_1791); succinyl-CoA synthetase beta subunit: sucC (BN49_1790).
(8) Succinate <=> Fumarate. Quinone + Succinate <=> Hydroquinone + Fumarate (R02164, EC 1.3.5.1). Catalysed by succinate dehydrogenase flavoprotein subunit: sdhA (BN49_1786); succinate dehydrogenase iron-sulfur subunit: sdhB (BN49_1787); succinate dehydrogenase cytochrome b subunit: sdhC (BN49_1784); succinate dehydrogenase membrane anchor subunit: sdhD (BN49_1785); succinate dehydrogenase flavoprotein subunit: frdA (BN49_4877); succinate dehydrogenase iron-sulfur subunit: frdB (BN49_4878); succinate dehydrogenase subunit C: frdC (BN49_4879); succinate dehydrogenase subunit D: frdD (BN49_4880).
(9) Fumarate <=> (S)-Malate. (S)-Malate <=> Fumarate + H2O (R01082, EC 4.2.1.2). Catalysed by fumarate hydratase D: ydhZ (BN49_3237); fumarate hydratase, class I: fumB (BN49_2578), fumB2 (BN49_2655); fumarate hydratase, class II: fumC (BN49_2579).
(10) (S)-Malate => Oxaloacetate. (S)-Malate + NAD+ <=> Oxaloacetate + NADH + H+ (R00342, EC 1.1.1.37). Catalysed by malate dehydrogenase: mdh (BN49_0476). Alternatively: (S)-Malate + Quinone <=> Oxaloacetate + Hydroquinone (R00361, EC 1.1.5.4). Catalysed by malate dehydrogenase (quinone): mqo (BN49_2663), mqo2 (BN49_3845).

## Pyruvate oxidation, pyruvate => acetyl-CoA (module M00307, complete in this genome)
(1) Pyruvate + Thiamin diphosphate => 2-(alpha-Hydroxyethyl)thiamine diphosphate. Pyruvate + Thiamin diphosphate <=> 2-(alpha-Hydroxyethyl)thiamine diphosphate + CO2 (R00014, EC 1.2.4.1). Catalysed by pyruvate dehydrogenase E1 component: aceE (BN49_4222).
(2) 2-(alpha-Hydroxyethyl)thiamine diphosphate + Enzyme N6-(lipoyl)lysine <=> [Dihydrolipoyllysine-residue acetyltransferase] S-acetyldihydrolipoyllysine + Thiamin diphosphate (R03270, EC 1.2.4.1). Catalysed by pyruvate dehydrogenase E1 component: aceE.
(3) [Dihydrolipoyllysine-residue acetyltransferase] S-acetyldihydrolipoyllysine <=> Acetyl-CoA + Enzyme N6-(dihydrolipoyl)lysine. Acetyl-CoA + Enzyme N6-(dihydrolipoyl)lysine <=> CoA + [Dihydrolipoyllysine-residue acetyltransferase] S-acetyldihydrolipoyllysine (R02569, EC 2.3.1.12). Catalysed by pyruvate dehydrogenase E2 component (dihydrolipoyllysine-residue acetyltransferase): unnamed protein product (BN49_1231), aceF (BN49_4221).
* Alternative to steps 1-3: Pyruvate => Acetyl-CoA. Pyruvate + CoA + NAD+ <=> Acetyl-CoA + CO2 + NADH + H+ (R00209, EC 1.2.1.104). Catalysed by pyruvate dehydrogenase E1 component: aceE; dihydrolipoyl dehydrogenase: lpd, lpdA; pyruvate dehydrogenase E2 component (dihydrolipoyllysine-residue acetyltransferase): unnamed protein product, aceF. Alternatively: 2 Reduced ferredoxin + Acetyl-CoA + CO2 + 2 H+ <=> 2 Oxidized ferredoxin + Pyruvate + CoA (R01196, EC 1.2.7.1). Catalysed by pyruvate-ferredoxin/flavodoxin oxidoreductase: unnamed protein product (BN49_2506). Alternatively: Pyruvate + CoA + Oxidized flavodoxin <=> Acetyl-CoA + CO2 + Reduced flavodoxin (R10866, EC 1.2.8.1). Catalysed by pyruvate-ferredoxin/flavodoxin oxidoreductase: unnamed protein product.
(4) Enzyme N6-(dihydrolipoyl)lysine <=> Enzyme N6-(lipoyl)lysine. Reaction R07618 (lpd, lpdA), as in step 6 of module M00009.

## Further reactions
* Oxaloacetate => Phosphoenolpyruvate. ATP + Oxaloacetate <=> ADP + Phosphoenolpyruvate + CO2 (R00341, EC 4.1.1.49). Catalysed by phosphoenolpyruvate carboxykinase (ATP): pckA (BN49_0344), pckA2 (BN49_3386).

## Other genes on the map
* [EC:4.2.1.2]

## Modules complete in this genome
* Citrate cycle, first carbon oxidation, oxaloacetate => 2-oxoglutarate (M00010)
* Citrate cycle, second carbon oxidation, 2-oxoglutarate => oxaloacetate (M00011)
* Gluconeogenesis, oxaloacetate => fructose-6P (M00003)
* Citrate cycle (TCA cycle, Krebs cycle) (M00009)
* Pyruvate oxidation, pyruvate => acetyl-CoA (M00307)
